A KEGG organism pathway
Organism: Thiomicrolovo immobilis (Prokaryotes > Bacteria > Campylobacterota > Thiomicrolovo)
Projected from a reference pathway through KEGG orthologs, so not all of it need apply to this organism.
Only part of this genome's gene assignments is listed here.

Reaction sequence 1 (genes listed for only part of it)
1. Pyruvate => (S)-2-Acetolactate. (S)-2-Acetolactate + CO2 <=> 2 Pyruvate (R00226, EC 2.2.1.6). Catalysed by acetolactate synthase I/III small subunit: ilvN (WCX72_04915).
2. (S)-2-Acetolactate <=> 3-Hydroxy-3-methyl-2-oxobutanoic acid (R05071, EC 1.1.1.86). Catalysed by ketol-acid reductoisomerase: ilvC (WCX72_08405).
3. 3-Hydroxy-3-methyl-2-oxobutanoic acid => (R)-2,3-Dihydroxy-3-methylbutanoate. (R)-2,3-Dihydroxy-3-methylbutanoate + NADP+ <=> 3-Hydroxy-3-methyl-2-oxobutanoic acid + NADPH + H+ (R04440, EC 1.1.1.86). Catalysed by ketol-acid reductoisomerase: ilvC.
- Alternative to steps 2-3: (S)-2-Acetolactate => (R)-2,3-Dihydroxy-3-methylbutanoate. (R)-2,3-Dihydroxy-3-methylbutanoate + NADP+ <=> (S)-2-Acetolactate + NADPH + H+ (R04439, EC 1.1.1.86). Catalysed by ketol-acid reductoisomerase: ilvC.
4. (R)-2,3-Dihydroxy-3-methylbutanoate => 3-Methyl-2-oxobutanoic acid. (R)-2,3-Dihydroxy-3-methylbutanoate <=> 3-Methyl-2-oxobutanoic acid + H2O (R04441, EC 4.2.1.9). Catalysed by dihydroxy-acid dehydratase: ilvD (WCX72_12285).
5. 3-Methyl-2-oxobutanoic acid <=> L-Valine. Reaction R01214.
6. New starting compound: 2-Oxobutanoate => (S)-2-Aceto-2-hydroxybutanoate. Pyruvate + 2-Oxobutanoate <=> (S)-2-Aceto-2-hydroxybutanoate + CO2 (R08648, EC 2.2.1.6). Catalysed by acetolactate synthase I/III small subunit: ilvN.
7. (S)-2-Aceto-2-hydroxybutanoate <=> (R)-3-Hydroxy-3-methyl-2-oxopentanoate (R05069, EC 1.1.1.86). Catalysed by ketol-acid reductoisomerase: ilvC.
8. (R)-3-Hydroxy-3-methyl-2-oxopentanoate => (R)-2,3-Dihydroxy-3-methylpentanoate. (R)-2,3-Dihydroxy-3-methylpentanoate + NADP+ <=> (R)-3-Hydroxy-3-methyl-2-oxopentanoate + NADPH + H+ (R05068, EC 1.1.1.86). Catalysed by ketol-acid reductoisomerase: ilvC.
9. (R)-2,3-Dihydroxy-3-methylpentanoate => (S)-3-Methyl-2-oxopentanoic acid. (R)-2,3-Dihydroxy-3-methylpentanoate <=> (S)-3-Methyl-2-oxopentanoic acid + H2O (R05070, EC 4.2.1.9). Catalysed by dihydroxy-acid dehydratase: ilvD.
10. (S)-3-Methyl-2-oxopentanoic acid <=> L-Isoleucine. Reaction R02199.

Reaction sequence 2 (genes listed for only part of it)
1. Oxaloacetate + Acetyl-CoA => Citrate. Reaction R00351.
2. Citrate => Isocitrate. Citrate <=> cis-Aconitate + H2O (R01325, EC 4.2.1.3). Catalysed by aconitate hydratase 2 / 2-methylisocitrate dehydratase: acnB (WCX72_05175). Then: Isocitrate <=> cis-Aconitate + H2O (R01900, EC 4.2.1.3). Catalysed by aconitate hydratase 2 / 2-methylisocitrate dehydratase: acnB. Alternatively: Citrate <=> Isocitrate (R01324, EC 4.2.1.3). Catalysed by aconitate hydratase 2 / 2-methylisocitrate dehydratase: acnB.
3. Isocitrate => 2-Oxoglutarate. Reaction R01899 then R00268 or R00267 or R00709.

Reaction sequence 3 (genes listed for only part of it)
1. 3-Methyl-2-oxobutanoic acid + Acetyl-CoA => alpha-Isopropylmalate. alpha-Isopropylmalate + CoA <=> Acetyl-CoA + 3-Methyl-2-oxobutanoic acid + H2O (R01213, EC 2.3.3.13). Catalysed by 2-isopropylmalate synthase: leuA (WCX72_02085).
2. alpha-Isopropylmalate => (2R,3S)-3-Isopropylmalate. Reaction R03968 then R04001.
3. (2R,3S)-3-Isopropylmalate => 4-Methyl-2-oxopentanoate. (2R,3S)-3-Isopropylmalate + NAD+ <=> (2S)-2-Isopropyl-3-oxosuccinate + NADH + H+ (R04426, EC 1.1.1.85). Catalysed by 3-isopropylmalate dehydrogenase: leuB (WCX72_06180). Then: 4-Methyl-2-oxopentanoate + CO2 <=> (2S)-2-Isopropyl-3-oxosuccinate (R01652). Non-enzymatic.

Further reactions
- N-Acetyl-L-glutamate => N-Acetyl-L-glutamate 5-phosphate. ATP + N-Acetyl-L-glutamate <=> ADP + N-Acetyl-L-glutamate 5-phosphate (R02649, EC 2.7.2.8). Catalysed by acetylglutamate kinase: argB (WCX72_07095).
- N-Acetyl-L-glutamate 5-phosphate => N-Acetyl-L-glutamate 5-semialdehyde. N-Acetyl-L-glutamate 5-semialdehyde + Orthophosphate + NADP+ <=> N-Acetyl-L-glutamate 5-phosphate + NADPH + H+ (R03443, EC 1.2.1.38). Catalysed by N-acetyl-gamma-glutamyl-phosphate reductase: argC (WCX72_10855).
- D-erythro-3-Methylmalate => 2-Oxobutanoate. 2-Oxobutanoate + CO2 + NADH + H+ <=> D-erythro-3-Methylmalate + NAD+ (R00994, EC 1.1.1.85). Catalysed by 3-isopropylmalate dehydrogenase: leuB.
- 4-Phospho-L-aspartate => L-Aspartate 4-semialdehyde. L-Aspartate 4-semialdehyde + Orthophosphate + NADP+ <=> 4-Phospho-L-aspartate + NADPH + H+ (R02291, EC 1.2.1.11). Catalysed by aspartate-semialdehyde dehydrogenase: WCX72_11220.
- Links 2-Oxoglutarate + L-Phenylalanine and L-Glutamate + Phenylpyruvate. L-Phenylalanine + 2-Oxoglutarate <=> Phenylpyruvate + L-Glutamate (R00694, EC 2.6.1.1). Catalysed by aspartate aminotransferase: WCX72_04940.
- Links 2-Oxoglutarate + L-Tyrosine and L-Glutamate + 3-(4-Hydroxyphenyl)pyruvate. L-Tyrosine + 2-Oxoglutarate <=> 3-(4-Hydroxyphenyl)pyruvate + L-Glutamate (R00734, EC 2.6.1.1). Catalysed by aspartate aminotransferase: WCX72_04940.
- 2-Oxoadipate <=> L-2-Aminoadipate. L-2-Aminoadipate + 2-Oxoglutarate <=> 2-Oxoadipate + L-Glutamate (R01939, EC 2.6.1.39). Catalysed by 2-aminoadipate transaminase: WCX72_09170.
- Pyruvate => Acetyl-CoA. 2 Reduced ferredoxin + Acetyl-CoA + CO2 + 2 H+ <=> 2 Oxidized ferredoxin + Pyruvate + CoA (R01196, EC 1.2.7.1). Catalysed by pyruvate-ferredoxin/flavodoxin oxidoreductase: nifJ (WCX72_10525).
- Pyruvate => Acetyl-CoA. Pyruvate + CoA + Oxidized flavodoxin <=> Acetyl-CoA + CO2 + Reduced flavodoxin (R10866, EC 1.2.8.1). Catalysed by pyruvate-ferredoxin/flavodoxin oxidoreductase: nifJ.
- (S)-2-Acetolactate => (R)-Acetoin. (S)-2-Acetolactate <=> (R)-Acetoin + CO2 (R02948, EC 4.1.1.5). Catalysed by acetolactate decarboxylase: budA (WCX72_07615).
- Oxaloacetate <=> L-Aspartate. L-Aspartate + 2-Oxoglutarate <=> Oxaloacetate + L-Glutamate (R00355, EC 2.6.1.1). Catalysed by aspartate aminotransferase: WCX72_04940.
- (2R,3S)-3-Isopropylmalate => 4-Methyl-2-oxopentanoate. (2R,3S)-3-Isopropylmalate + NAD+ <=> 4-Methyl-2-oxopentanoate + CO2 + NADH + H+ (R10052, EC 1.1.1.85). Catalysed by 3-isopropylmalate dehydrogenase: leuB.
- L-Alanine <=> Pyruvate. L-Alanine + Glyoxylate <=> Pyruvate + Glycine (R00369, EC 2.6.1.-). Catalysed by 2-aminoadipate transaminase: WCX72_09170.

This pathway is 2-Oxocarboxylic acid metabolism - Thiomicrolovo immobilis.
KEGG pathway timm01210
Class: Pathway map

Modules complete in this genome
- Valine/isoleucine biosynthesis, pyruvate => valine / 2-oxobutanoate => isoleucine (M00019)
- Ornithine biosynthesis, glutamate => ornithine (M00028)
- Citrate cycle, first carbon oxidation, oxaloacetate => 2-oxoglutarate (M00010)
- Citrate cycle, second carbon oxidation, 2-oxoglutarate => oxaloacetate (M00011)
- Leucine biosynthesis, 2-oxoisovalerate => 2-oxoisocaproate (M00432)
- Pyruvate oxidation, pyruvate => acetyl-CoA (M00307)
